One subsystem of Bacteroides_caccae (ChildrenGutMicrobialGEMs), a genome-scale metabolic model of Bacteroides caccae: 11 reactions.

- NADP + GDP-L-fucose <=> H+ + NADPH + GDP-4-dehydro-D-rhamnose in the cytosol. GDP-L-fucose:NADP+ 4-oxidoreductase (3,5-epimerizing) (EC 1.1.1.271), no gene assigned. KEGG R05692.
- D-fructose-1-phosphate <=> Glycerone-phosphate + D-Glyceraldehyde in the cytosol. D-Fructose 1-phosphate D-glyceraldehyde-3-phosphate-lyase (EC 4.1.2.13), no gene assigned. KEGG R02568.
- L-Fuculose1-phosphate <=> Glycerone-phosphate + L-Lactaldehyde in the cytosol. L-Fuculose-1-phosphate lactaldehyde-lyase (EC 4.1.2.17), no gene assigned. KEGG R02262.
- L-Rhamnulose 1-phosphate <=> Glycerone-phosphate + L-Lactaldehyde in the cytosol. L-Rhamnulose-1-phosphate lactaldehyde-lyase (EC 4.1.2.19), no gene assigned. KEGG R02263.
- L-Rhamnose <=> L-Rhamnulose in the cytosol. L-Rhamnose ketol-isomerase (EC 5.3.1.14), no gene assigned. KEGG R02437.
- ATP + L-Rhamnulose <=> ADP + L-Rhamnulose 1-phosphate in the cytosol. ATP:L-rhamnulose 1-phosphotransferase (EC 2.7.1.5), no gene assigned. KEGG R03014.
- L-Fucose <=> L-Fuculose in the cytosol. L-Fucose ketol-isomerase (EC 5.3.1.25), no gene assigned. KEGG R03163.
- ATP + L-Fuculose <=> ADP + L-Fuculose1-phosphate in the cytosol. ATP:L-fuculose 1-phosphotransferase (EC 2.7.1.51), no gene assigned. KEGG R03241.
- D-mannose-6-phosphate <=> D-Mannose1-phosphate in the cytosol. D-Mannose 6-phosphate 1,6-phosphomutase (EC 5.4.2.8), no gene assigned. KEGG R01818.
- GTP + D-Mannose1-phosphate <=> PPi + GDP-mannose in the cytosol. GTP:alpha-D-mannose-1-phosphate guanylyltransferase (EC 2.7.7.13), no gene assigned. KEGG R00885.
- GDP-mannose => H2O + GDP-4-dehydro-D-rhamnose in the cytosol. GDPmannose 4,6-hydro-lyase (EC 4.2.1.47), no gene assigned. KEGG R00888.

Subsystem: Fructose and mannose metabolism